blankName (saracardoso/Metabolic_Models): Transport reactions (part 18 of 20)
Organism: Homo sapiens
4034 reactions and 586 genes.

reaction | equation | compartment | EC | gene rule | PMID
MAR07949 | cholesterol-sulfate [cytosol] <=> cholesterol-sulfate [endoplasmic reticulum] | several | - | - | -
Transport of Cholesterol Sulfate, Extracellular Space, within Lipoproteins | cholesterol-sulfate [cytosol] => cholesterol-sulfate [extracellular] | several | - | - | 10998465
MAR01915 | cholesterol [cytosol] => cholesterol [mitochondria] | several | - | - | - Closed in the default model.
MAR05046 | cholesterol [lysosome] <=> cholesterol [mitochondria] | several | - | STARD3 | -
MAR01917 | cholesterol [cytosol] <=> cholesterol [lysosome] | several | - | HDLBP or NPC1 | -
MAR05045 | cholesterol [lysosome] <=> cholesterol [endoplasmic reticulum] | several | - | - | -
Cholesterol Intracellular Transport | cholesterol [endoplasmic reticulum] => cholesterol [mitochondria] | several | - | - | 12370263, 12770731 Closed in the default model.
ATP-Binding Cassette (ABC) Tcdb:3.A.1.204.5 | ATP [endoplasmic reticulum] + cholesterol [endoplasmic reticulum] + H2O [endoplasmic reticulum] => ADP [endoplasmic reticulum] + cholesterol [extracellular] + H+ [endoplasmic reticulum] + Pi [endoplasmic reticulum] | several | - | ABCG5 and ABCG8 | 15209530 Closed in the default model.
MAR01916 | cholesterol [cytosol] <=> cholesterol [Golgi apparatus] | several | - | HDLBP or NPC1 | -
MAR08661 | ATP [cytosol] + cholesterol [Golgi apparatus] + H2O [cytosol] => ADP [cytosol] + cholesterol [cytosol] + H+ [cytosol] + Pi [cytosol] | several | - | ABCA1 | -
MAR01530 | cholesterol [cytosol] => cholesterol [endoplasmic reticulum] | several | - | - | - Closed in the default model.
MAR04321 | fructose [cytosol] <=> fructose [extracellular] | several | - | SLC2A9 or SLC2A11 or SLC2A8 or SLC2A5 or SLC2A2 or SLC2A7 | 12750891
MAR08872 | fructose [extracellular] + Na+ [extracellular] => fructose [cytosol] + Na+ [cytosol] | several | - | SLC5A9 | - Closed in the default model.
MAR04844 | adenosine [cytosol] + inosine [extracellular] => adenosine [extracellular] + inosine [cytosol] | several | 2.3.1.85 | FASN | 1550832, 8438778 Closed in the default model.
MAR04845 | adenosine [extracellular] + Na+ [extracellular] => adenosine [cytosol] + Na+ [cytosol] | several | - | SLC28A2 or SLC28A1 or SLC28A3 | 12856181, 10772724 Closed in the default model.
MAR05032 | adenosine [cytosol] => adenosine [extracellular] | several | - | SLC29A1 or SLC29A4 or SLC29A2 | 12838422, 12006583, 14747464, 16595656, 17187757, 17279066, 7479738 Closed in the default model.
MAR06355 | adenosine [extracellular] + 2 Na+ [extracellular] => adenosine [cytosol] + 2 Na+ [cytosol] | several | - | SLC28A3 | 12856181 Closed in the default model.
MAR05031 | adenosine [cytosol] => adenosine [mitochondria] | several | - | SLC29A1 | 12838422, 12006583, 14747464, 16595656, 17187757, 17279066, 7479738 Closed in the default model.
MAR07714 | adenosine [cytosol] <=> adenosine [lysosome] | several | - | SLC29A3 | -
Adenosine Transport Cnt3 | adenosine [extracellular] + H+ [extracellular] => adenosine [cytosol] + H+ [cytosol] | several | - | SLC29A4 or SLC28A3 | - Closed in the default model.
MAR05042 | inosine [cytosol] => inosine [extracellular] | several | - | SLC29A1 or SLC29A2 | 12838422, 12006583, 14747464, 16595656, 17187757, 17279066, 7479738 Closed in the default model.
MAR06353 | inosine [extracellular] + Na+ [extracellular] => inosine [cytosol] + Na+ [cytosol] | several | - | SLC28A2 or SLC28A3 | 12856181, 10772724 Closed in the default model.
MAR06357 | inosine [extracellular] + 2 Na+ [extracellular] => inosine [cytosol] + 2 Na+ [cytosol] | several | - | SLC28A3 | 12856181 Closed in the default model.
Inosine Transport in via Proton Symport, Reversible | H+ [extracellular] + inosine [extracellular] => H+ [cytosol] + inosine [cytosol] | several | - | SLC28A3 | - Closed in the default model.
MAR04861 | inositol [cytosol] <=> inositol [extracellular] | several | - | SLC2A13 | 10785372, 1313850, 1992775, 3085711, 7822436, 8240303
MAR08911 | inositol [extracellular] + Na+ [extracellular] => inositol [cytosol] + Na+ [cytosol] | several | - | SLC5A3 | -
MAR04860 | inositol [cytosol] => inositol [endoplasmic reticulum] | several | - | - | 10785372, 1313850, 1992775, 3085711, 7822436, 8240303 Closed in the default model.
MAR08912 | inositol [extracellular] + 2 Na+ [extracellular] => inositol [cytosol] + 2 Na+ [cytosol] | several | - | SLC5A11 or SLC5A3 | - Closed in the default model.
MAR09611 | H+ [extracellular] + inositol [extracellular] => H+ [cytosol] + inositol [cytosol] | several | - | SLC2A13 | -
MAR04958 | ribose [cytosol] <=> ribose [extracellular] | several | - | - | 15234337
Ribose Transport in via Proton Symporter | H+ [extracellular] + ribose [extracellular] => H+ [cytosol] + ribose [cytosol] | several | - | - | 15234337 Closed in the default model.
MAR04983 | Na+ [extracellular] + thymidine [extracellular] => Na+ [cytosol] + thymidine [cytosol] | several | - | SLC28A1 | 12856181, 10772724 Closed in the default model.
MAR05034 | thymidine [cytosol] => thymidine [extracellular] | several | - | SLC29A1 or SLC29A2 | 12838422, 12006583, 14747464, 16595656, 17187757, 17279066, 7479738 Closed in the default model.
MAR06356 | 2 Na+ [extracellular] + thymidine [extracellular] => 2 Na+ [cytosol] + thymidine [cytosol] | several | - | SLC28A3 | 12856181 Closed in the default model.
MAR05033 | thymidine [cytosol] => thymidine [mitochondria] | several | - | SLC29A1 | 12838422, 12006583, 14747464, 16595656, 17187757, 17279066, 7479738 Closed in the default model.
MAR07726 | thymidine [cytosol] <=> thymidine [lysosome] | several | - | SLC29A3 | -
Thymidine Transport in via Proton Symport Reversible | H+ [extracellular] + thymidine [extracellular] <=> H+ [cytosol] + thymidine [cytosol] | several | - | SLC28A3 | -
MAR04989 | nicotinate [cytosol] => nicotinate [extracellular] | several | - | - | 17928533 Closed in the default model.
Transport of Nicotinate | H+ [extracellular] + nicotinate [extracellular] => H+ [cytosol] + nicotinate [cytosol] | several | - | SLC22A13 | 18411268, 15728713 Closed in the default model.
Nicotinate Transport by Smct1 | Na+ [extracellular] + nicotinate [extracellular] <=> Na+ [cytosol] + nicotinate [cytosol] | several | - | SLC5A8 | -
MAR04992 | creatine [cytosol] <=> creatine [extracellular] | several | - | SLC6A8 | 11165387, 12110547, 12145274, 15918910, 3896131, 9386672
MAR08429 | creatine [extracellular] + 2 Na+ [extracellular] => creatine [cytosol] + 2 Na+ [cytosol] | several | - | SLC6A8 | -
MAR08428 | creatine [cytosol] => creatine [mitochondria] | several | - | - | - Closed in the default model.
MAR05003 | cytidine [cytosol] => cytidine [extracellular] | several | - | SLC29A1 or SLC29A2 | 12838422, 12006583, 14747464, 16595656, 17187757, 17279066, 7479738 Closed in the default model.
MAR05038 | cytidine [extracellular] + Na+ [extracellular] => cytidine [cytosol] + Na+ [cytosol] | several | - | SLC28A1 | 12856181, 10772724 Closed in the default model.
MAR07723 | cytidine [cytosol] <=> cytidine [mitochondria] | several | - | SLC29A1 | -
MAR08447 | cytidine [cytosol] => cytidine [nucleus] | several | - | - | - Closed in the default model.
MAR07722 | cytidine [cytosol] <=> cytidine [lysosome] | several | - | SLC29A3 | -
Cytidine Transport in via Proton Symport, Reversible | cytidine [extracellular] + H+ [extracellular] <=> cytidine [cytosol] + H+ [cytosol] | several | - | SLC28A3 | -
MAR06361 | cytidine [extracellular] + 2 Na+ [extracellular] => cytidine [cytosol] + 2 Na+ [cytosol] | several | - | SLC28A3 | 12856181 Closed in the default model.
MAR05008 | deoxyuridine [cytosol] <=> deoxyuridine [extracellular] | several | - | SLC29A1 or SLC29A2 | 12838422, 12006583, 14747464, 16595656, 17187757, 17279066, 7479738
MAR06352 | deoxyuridine [extracellular] + Na+ [extracellular] => deoxyuridine [cytosol] + Na+ [cytosol] | several | - | SLC28A2 or SLC28A1 or SLC28A3 | 12856181, 10772724 Closed in the default model.
MAR08868 | deoxyuridine [cytosol] => deoxyuridine [nucleus] | several | - | - | - Closed in the default model.
MAR06362 | deoxyuridine [extracellular] + 2 Na+ [extracellular] => deoxyuridine [cytosol] + 2 Na+ [cytosol] | several | - | SLC28A3 | 12856181 Closed in the default model.
MAR05013 | spermine [cytosol] <=> spermine [extracellular] | several | - | SLC22A1 | 1526979
Spermine Transport via Proton Antiport | H+ [cytosol] + spermine [extracellular] => H+ [extracellular] + spermine [cytosol] | several | - | - | 21749716 Closed in the default model.
MAR05021 | ascorbate [extracellular] + Na+ [extracellular] => ascorbate [cytosol] + Na+ [cytosol] | several | - | SLC23A2 or SLC23A1 | 14977409 Closed in the default model.
MAR08618 | ascorbate [cytosol] <=> ascorbate [extracellular] | several | - | - | -
MAR06275 | ascorbate [extracellular] + 2 Na+ [extracellular] => ascorbate [cytosol] + 2 Na+ [cytosol] | several | - | SLC23A2 or SLC23A1 | 12845532 Closed in the default model.
Transport of L-Ascorbate by Svct1 Or Svct2 Transporter | ascorbate [extracellular] + ATP [cytosol] + H2O [cytosol] + 2 Na+ [extracellular] => ADP [cytosol] + ascorbate [cytosol] + H+ [cytosol] + 2 Na+ [cytosol] + Pi [cytosol] | several | - | SLC23A2 or SLC23A1 | 18094143, 11396616, 17222174 Closed in the default model.
MAR05035 | uridine [cytosol] => uridine [extracellular] | several | - | SLC29A1 or SLC29A2 | 12838422, 12006583, 14747464, 16595656, 17187757, 17279066, 7479738 Closed in the default model.
MAR06351 | Na+ [extracellular] + uridine [extracellular] => Na+ [cytosol] + uridine [cytosol] | several | - | SLC28A2 or SLC28A1 | 12856181, 10772724
MAR07719 | uridine [cytosol] <=> uridine [mitochondria] | several | - | SLC29A1 | -
MAR08862 | uridine [cytosol] => uridine [nucleus] | several | - | - | - Closed in the default model.
MAR07718 | uridine [cytosol] <=> uridine [lysosome] | several | - | SLC29A3 | -
MAR06358 | 2 Na+ [extracellular] + uridine [extracellular] => 2 Na+ [cytosol] + uridine [cytosol] | several | - | SLC28A3 | 12856181 Closed in the default model.
Uridine Transport in via Proton Symport Reversible | H+ [extracellular] + uridine [extracellular] => H+ [cytosol] + uridine [cytosol] | several | - | SLC28A3 | - Closed in the default model.
MAR05039 | deoxyadenosine [extracellular] + Na+ [extracellular] => deoxyadenosine [cytosol] + Na+ [cytosol] | several | - | SLC28A1 | 12856181, 10772724 Closed in the default model.
MAR06367 | deoxyadenosine [cytosol] <=> deoxyadenosine [extracellular] | several | - | SLC29A1 or SLC29A2 | 12838422, 12006583, 14747464, 16595656, 17187757, 17279066, 7479738
MAR06363 | deoxyadenosine [extracellular] + 2 Na+ [extracellular] => deoxyadenosine [cytosol] + 2 Na+ [cytosol] | several | - | SLC28A3 | 12856181 Closed in the default model.
MAR05040 | deoxycytidine [extracellular] + Na+ [extracellular] => deoxycytidine [cytosol] + Na+ [cytosol] | several | - | SLC28A1 | 12856181, 10772724 Closed in the default model.
MAR06368 | deoxycytidine [cytosol] <=> deoxycytidine [extracellular] | several | - | SLC29A1 or SLC29A2 | 12838422, 12006583, 14747464, 16595656, 17187757, 17279066, 7479738
MAR06364 | deoxycytidine [extracellular] + 2 Na+ [extracellular] => deoxycytidine [cytosol] + 2 Na+ [cytosol] | several | - | SLC28A3 | 12856181 Closed in the default model.
MAR08475 | deoxycytidine [cytosol] <=> deoxycytidine [mitochondria] | several | - | SLC29A1 or SLC29A2 | 12838422, 12006583, 14747464, 16595656, 17187757, 17279066, 7479738
MAR08476 | deoxycytidine [cytosol] <=> deoxycytidine [nucleus] | several | - | SLC29A1 or SLC29A2 | 12838422, 12006583, 14747464, 16595656, 17187757, 17279066, 7479738
MAR05041 | deoxyguanosine [extracellular] + Na+ [extracellular] => deoxyguanosine [cytosol] + Na+ [cytosol] | several | - | SLC28A2 | 12856181, 10772724
MAR06366 | deoxyguanosine [cytosol] => deoxyguanosine [extracellular] | several | - | SLC29A1 or SLC29A2 | 12838422, 12006583, 14747464, 16595656, 17187757, 17279066, 7479738 Closed in the default model.
MAR06359 | deoxyguanosine [extracellular] + 2 Na+ [extracellular] => deoxyguanosine [cytosol] + 2 Na+ [cytosol] | several | - | SLC28A3 | 12856181 Closed in the default model.
MAR04997 | deoxyguanosine [cytosol] => deoxyguanosine [mitochondria] | several | - | SLC29A1 or SLC29A2 | 12006583, 16595656, 17187757, 3566277
MAR05444 | ATP [cytosol] + H2O [cytosol] + S-glutathionyl-2-4-dinitrobenzene [cytosol] => ADP [cytosol] + H+ [cytosol] + Pi [cytosol] + S-glutathionyl-2-4-dinitrobenzene [extracellular] | several | - | ABCC5 | -
MAR05445 | ATP [cytosol] + H2O [cytosol] + S-glutathionyl-ethacrynic acid [cytosol] => ADP [cytosol] + H+ [cytosol] + Pi [cytosol] + S-glutathionyl-ethacrynic acid [extracellular] | several | - | ABCC5 | -
MAR05987 | Fe2+ [extracellular] + H+ [extracellular] => Fe2+ [cytosol] + H+ [cytosol] | several | - | SLC11A1 or SLC11A2 or SLC40A1 | 14530970
MAR09197 | Fe2+ [cytosol] => Fe2+ [extracellular] | several | - | SLC40A1 | -
MAR05420 | Fe2+ [cytosol] => Fe2+ [mitochondria] | several | - | SLC25A37 or SLC25A28 | -
Transport of Iron (Fe2+), Mitochondrial | Fe2+ [cytosol] + H+ [inner mitochondria] => Fe2+ [mitochondria] + H+ [mitochondria] | several | - | - | 10383398, 12755454 Closed in the default model.
MAR05989 | H+ [extracellular] + zinc [extracellular] => H+ [cytosol] + zinc [cytosol] | several | - | SLC7A6 or SLC39A14 or SLC11A2 or SLC39A8 or SLC39A5 or SLC39A6 or SLC39A3 or SLC39A1 or SLC39A4 or SLC39A2 or SLC39A10 | 14530970 Closed in the default model.
MAR06370 | zinc [cytosol] => zinc [extracellular] | several | - | SLC30A1 | 12748859 Closed in the default model.
MAR06059 | H+ [extracellular] + thiamin [extracellular] => H+ [cytosol] + thiamin [cytosol] | several | - | SLC19A2 or SLC19A3 | 14770311 Closed in the default model.
Transport of Thiamine | ATP [cytosol] + H2O [cytosol] + thiamin [cytosol] => ADP [cytosol] + H+ [cytosol] + Pi [cytosol] + thiamin [extracellular] | several | - | - | 10964259, 8254515 Closed in the default model.
Thiamine Transprot (Passive - Red Blood Cell) | thiamin [extracellular] <=> thiamin [cytosol] | several | - | - | 21749716
Thiamine Transport in via Proton Antiport | H+ [cytosol] + thiamin [extracellular] => H+ [extracellular] + thiamin [cytosol] | several | - | SLC19A2 or SLC19A3 | - Closed in the default model.
MAR06186 | HCO3- [cytosol] + prostaglandin D2 [extracellular] + S-glutathionyl-ethacrynic acid [cytosol] => HCO3- [extracellular] + prostaglandin D2 [cytosol] + S-glutathionyl-ethacrynic acid [extracellular] | several | - | SLCO1B1 | 14579113, 11076396 Closed in the default model.
MAR06201 | HCO3- [cytosol] + prostaglandin F2alpha [extracellular] + S-glutathionyl-ethacrynic acid [cytosol] => HCO3- [extracellular] + prostaglandin F2alpha [cytosol] + S-glutathionyl-ethacrynic acid [extracellular] | several | - | SLCO1B1 | 14579113, 11076396 Closed in the default model.
MAR06354 | deoxyinosine [extracellular] + Na+ [extracellular] => deoxyinosine [cytosol] + Na+ [cytosol] | several | - | SLC28A2 or SLC28A3 | 12856181, 10772724 Closed in the default model.
MAR06369 | deoxyinosine [cytosol] => deoxyinosine [extracellular] | several | - | SLC29A1 or SLC29A2 | 12838422, 12006583, 14747464, 16595656, 17187757, 17279066, 7479738 Closed in the default model.
MAR06365 | deoxyinosine [extracellular] + 2 Na+ [extracellular] => deoxyinosine [cytosol] + 2 Na+ [cytosol] | several | - | SLC28A3 | 12856181 Closed in the default model.
MAR06991 | nitrite [cytosol] <=> nitrite [extracellular] | several | - | - | -
Nitrite Dioxide Transport, Assumed Diffusion | H+ [extracellular] + nitrite [extracellular] => H+ [cytosol] + nitrite [cytosol] | several | - | - | - Closed in the default model.
MAR07629 | ATP [cytosol] + 2 Ca2+ [cytosol] + H2O [cytosol] => ADP [cytosol] + 2 Ca2+ [extracellular] + H+ [cytosol] + Pi [cytosol] | several | 3.6.3.8 | ATP2C1 or ATP2B4 or ATP2C2 or ATP2B3 or ATP2B1 or ATP2A3 or ATP2B2 or ATP2A2 or ATP2A1 | - Closed in the default model.
Na+/Ca2+-NH4+ Antiport | Ca2+ [extracellular] + 4 Na+ [cytosol] + NH4+ [extracellular] => Ca2+ [cytosol] + 4 Na+ [extracellular] + NH4+ [cytosol] | several | - | SLC24A1 or SLC24A2 | 10484410, 10662833, 11294880, 12379639, 14770312, 9478004 Closed in the default model.
MAR07630 | Ca2+ [cytosol] + 3 Na+ [extracellular] => Ca2+ [extracellular] + 3 Na+ [cytosol] | several | - | SLC8A3 or SLC8A2 or SLC8A1 | - Closed in the default model.
Calcium (Ca+2) Transport via Diffusion (Extracellular to Cytosol) | Ca2+ [extracellular] <=> Ca2+ [cytosol] | several | - | - | 21749716
MAR07631 | Ca2+ [cytosol] + K+ [cytosol] + 4 Na+ [extracellular] => Ca2+ [extracellular] + K+ [extracellular] + 4 Na+ [cytosol] | several | - | SLC24A1 or SLC24A4 or SLC24A2 or SLC24A3 or SLC24A5 | - Closed in the default model.
MAR07632 | Ca2+ [cytosol] + 4 Na+ [extracellular] + NH3 [cytosol] => Ca2+ [extracellular] + 4 Na+ [cytosol] + NH3 [extracellular] | several | - | SLC24A1 or SLC24A2 | - Closed in the default model.
Ca ATPase | ATP [cytosol] + Ca2+ [cytosol] + H2O [cytosol] => ADP [cytosol] + Ca2+ [extracellular] + H+ [extracellular] + Pi [cytosol] | several | 3.6.3.6 | ATP2B4 or ATP2B3 or ATP2B1 or ATP2B2 | 7876199, 8396145
Transport of Homocarnosine | Ca2+ [cytosol] + H+ [extracellular] + homocarnosine [cytosol] => Ca2+ [extracellular] + H+ [cytosol] + homocarnosine [extracellular] | several | - | - | 24514908 Closed in the default model.
MAR07639 | D-aspartate [extracellular] + H+ [extracellular] + K+ [cytosol] + 3 Na+ [extracellular] => D-aspartate [cytosol] + H+ [cytosol] + K+ [extracellular] + 3 Na+ [cytosol] | several | - | SLC1A3 or SLC1A6 or SLC1A1 or SLC1A2 or SLC1A7 | - Closed in the default model.
MAR07640 | D-aspartate [cytosol] <=> D-aspartate [peroxisome] | several | - | - | -
D-Aspartate Transport, Extracellular | D-aspartate [cytosol] <=> D-aspartate [extracellular] | several | - | - | -
MAR07650 | ATP [cytosol] + estradiol-17beta 3-glucuronide [cytosol] + H2O [cytosol] => ADP [cytosol] + estradiol-17beta 3-glucuronide [extracellular] + H+ [cytosol] + Pi [cytosol] | several | - | ABCC4 | -
MAR07651 | estradiol-17beta 3-glucuronide [extracellular] + HCO3- [cytosol] => estradiol-17beta 3-glucuronide [cytosol] + HCO3- [extracellular] | several | - | SLCO1A2 or SLCO4A1 or SLCO1B3 or SLCO1B1 or SLCO1C1 | -
MAR07649 | estradiol-17beta 3-glucuronide [cytosol] <=> estradiol-17beta 3-glucuronide [endoplasmic reticulum] | several | - | SLCO1A2 or SLCO4A1 or SLCO1B3 or SLCO1B1 or SLCO1C1 | -
17Beta-Estradiol 3-Glucosiduronic Acid Transport by ABCa8 | ATP [cytosol] + estradiol-17beta 3-glucuronide [extracellular] + H2O [cytosol] => ADP [cytosol] + estradiol-17beta 3-glucuronide [cytosol] + H+ [cytosol] + Pi [cytosol] | several | - | ABCA8 | - Closed in the default model.
MAR07666 | biotin [extracellular] + H+ [extracellular] => biotin [cytosol] + H+ [cytosol] | several | - | SLC16A1 | -
MAR07665 | biotin [cytosol] <=> biotin [nucleus] | several | - | - | -
Release of Biotin Across the Basolatral Membrane | biotin [cytosol] => biotin [extracellular] | several | - | - | 1953660, 21749321 Closed in the default model.
MAR07667 | ATP [cytosol] + biotin [extracellular] + H2O [cytosol] + 2 Na+ [extracellular] => ADP [cytosol] + biotin [cytosol] + H+ [cytosol] + 2 Na+ [cytosol] + Pi [cytosol] | several | - | SLC5A6 | - Closed in the default model.
MAR09609 | biotin [extracellular] + 2 Na+ [extracellular] => biotin [cytosol] + 2 Na+ [cytosol] | several | - | SLC5A6 | - Closed in the default model.
Biotin Transport via Sodium Symport | ATP [cytosol] + biotin [extracellular] + H2O [cytosol] + Na+ [extracellular] => ADP [cytosol] + biotin [cytosol] + H+ [cytosol] + Na+ [cytosol] + Pi [cytosol] | several | - | SLC5A6 | 10329687, 10334869, 12646417, 15561972, 9516450 Closed in the default model.
Biotin Uptake (Antiport) | biotin [extracellular] + H+ [cytosol] => biotin [cytosol] + H+ [extracellular] | several | - | SLC19A3 | 14770311, 15623830 Closed in the default model.
MAR08015 | vitamin D3 [cytosol] => vitamin D3 [extracellular] | several | - | - | -
MAR08076 | 2 HCO3- [cytosol] + Na+ [cytosol] => 2 HCO3- [extracellular] + Na+ [extracellular] | several | - | SLC4A7 or SLC4A4 or SLC4A9 or SLC4A5 | - Closed in the default model.
MAR08077 | 3 HCO3- [cytosol] + Na+ [cytosol] => 3 HCO3- [extracellular] + Na+ [extracellular] | several | - | SLC4A7 or SLC4A4 or SLC4A9 or SLC4A5 | - Closed in the default model.
MAR08364 | acetone [extracellular] + H+ [extracellular] => acetone [cytosol] + H+ [cytosol] | several | - | SLC16A7 or SLC16A3 or SLC16A1 | -
MAR08365 | acetone [cytosol] + H+ [inner mitochondria] => acetone [mitochondria] + H+ [mitochondria] | several | - | SLC16A1 | -
Free Diffusion | acetone [mitochondria] => acetone [extracellular] | several | - | - | 4358819
MAR08635 | bilirubin [extracellular] + HCO3- [cytosol] => bilirubin [cytosol] + HCO3- [extracellular] | several | - | SLCO1B1 | - Closed in the default model.
MAR08922 | 2 ATP [cytosol] + 2 H2O [cytosol] + 3 L-metanephrine [cytosol] => 2 ADP [cytosol] + 2 H+ [cytosol] + 3 L-metanephrine [extracellular] + 2 Pi [cytosol] | several | - | - | - Closed in the default model.
Transport of Metanephrine | L-metanephrine [extracellular] <=> L-metanephrine [cytosol] | several | - | - | 24870542
Metanephrine Secretion via Secretory Vesicle (ATP Driven) | ATP [cytosol] + H2O [cytosol] + L-metanephrine [cytosol] => ADP [cytosol] + H+ [cytosol] + L-metanephrine [extracellular] + Pi [cytosol] | several | 1.1.1.37 | - | - Closed in the default model.
MAR08923 | ATP [cytosol] + H2O [cytosol] + phylloquinone [extracellular] => ADP [cytosol] + H+ [cytosol] + phylloquinone [cytosol] + Pi [cytosol] | several | - | - | - Closed in the default model.
Transport of Vitamin K into Lymph | phylloquinone [cytosol] => phylloquinone [extracellular] | several | - | - | 18841274 Closed in the default model.
MAR08929 | D-proline [extracellular] + H+ [extracellular] => D-proline [cytosol] + H+ [cytosol] | several | - | SLC36A1 | - Closed in the default model.
D-Proline Transport, Extracellular | D-proline [cytosol] => D-proline [extracellular] | several | - | - | - Closed in the default model.
MAR08932 | HCO3- [cytosol] + prostaglandin D2 [extracellular] => HCO3- [extracellular] + prostaglandin D2 [cytosol] | several | - | SLCO2A1 | - Closed in the default model.
MAR09178 | etiocholanolone [cytosol] <=> etiocholanolone [extracellular] | several | - | - | -
MAR09180 | D-ornithine [cytosol] <=> D-ornithine [extracellular] | several | - | - | -
MAR09195 | creatinine [cytosol] <=> creatinine [extracellular] | several | - | SLC22A2 | -
MAR09619 | creatinine [extracellular] + H+ [extracellular] => creatinine [cytosol] + H+ [cytosol] | several | - | SLC47A1 or SLC47A2 | - Closed in the default model.
MAR09649 | coproporphyrin I [cytosol] <=> coproporphyrin I [extracellular] | several | - | - | -
Transport by OATP1B Carriers into Extracellular Space | coproporphyrin I [extracellular] + HCO3- [cytosol] => coproporphyrin I [cytosol] + HCO3- [extracellular] | several | - | SLCO1B3 or SLCO1B1 | 26383540 Closed in the default model.
Transport by Atb Binding Cassette Transporter ABCc2 into Extracellular Space | ATP [cytosol] + coproporphyrin I [cytosol] + H2O [cytosol] => ADP [cytosol] + coproporphyrin I [extracellular] + H+ [cytosol] + Pi [cytosol] | several | 3.6.3.44 | ABCC2 | 19656454 Closed in the default model.
MAR09650 | coproporphyrin III [cytosol] => coproporphyrin III [extracellular] | several | - | - | - Closed in the default model.
Transport by OATP1B Carriers into Extracellular Space | coproporphyrin III [extracellular] + HCO3- [cytosol] => coproporphyrin III [cytosol] + HCO3- [extracellular] | several | 3.6.3.44 | SLCO1B3 or SLCO1B1 or SLCO2B1 | 26383540
Transport by Atb Binding Cassette Transporter ABCc2 into Extracellular Space | ATP [cytosol] + coproporphyrin III [cytosol] + H2O [cytosol] => ADP [cytosol] + coproporphyrin III [extracellular] + H+ [cytosol] + Pi [cytosol] | several | - | ABCC2 or ABCB6 | 19656454, 25573285 Closed in the default model.
MAR02116 | vitamin D3 [cytosol] + H+ [inner mitochondria] => H+ [mitochondria] + vitamin D3 [mitochondria] | several | - | FOSL1 | - Closed in the default model.
Vitamin D3 Transport from Mitochondria | vitamin D3 [mitochondria] => vitamin D3 [cytosol] | several | - | - | - Closed in the default model.
Vitamin D3 Transport in Mitochondria | vitamin D3 [cytosol] => vitamin D3 [mitochondria] | several | - | - | - Closed in the default model.
MAR02127 | calcitriol [cytosol] <=> calcitriol [mitochondria] | several | - | - | -
MAR02141 | calcitriol + H+ + NADPH + O2 => calcitetrol + H2O + NADP+ | mitochondria | 1.14.13.126 | CYP24A1 | -
MAR04743 | 5-aminolevulinate [cytosol] => 5-aminolevulinate [mitochondria] | several | - | - | - Closed in the default model.
MAR06332 | ATP [mitochondria] + dADP [cytosol] => ATP [cytosol] + dADP [mitochondria] | several | - | SLC25A19 | 14598172
MAR07804 | dADP [mitochondria] + dCDP [cytosol] <=> dADP [cytosol] + dCDP [mitochondria] | several | - | SLC25A19 | -
MAR06335 | ADP [mitochondria] + dADP [cytosol] => ADP [cytosol] + dADP [mitochondria] | several | - | SLC25A19 | 14598172
MAR07806 | dADP [mitochondria] + dGDP [cytosol] <=> dADP [cytosol] + dGDP [mitochondria] | several | - | SLC25A19 | -
MAR07812 | dADP [cytosol] + dUDP [mitochondria] <=> dADP [mitochondria] + dUDP [cytosol] | several | - | SLC25A19 | -
MAR07820 | dADP [cytosol] + dTDP [mitochondria] <=> dADP [mitochondria] + dTDP [cytosol] | several | - | SLC25A19 | -
MAR07831 | dADP [mitochondria] + dUTP [cytosol] => dADP [cytosol] + dUTP [mitochondria] | several | - | SLC25A19 | -
MAR07838 | dADP [mitochondria] + dTTP [cytosol] => dADP [cytosol] + dTTP [mitochondria] | several | - | SLC25A19 | -
MAR07844 | dADP [mitochondria] + dCTP [cytosol] => dADP [cytosol] + dCTP [mitochondria] | several | - | SLC25A19 | -
MAR07847 | dADP [mitochondria] + dGTP [cytosol] => dADP [cytosol] + dGTP [mitochondria] | several | - | SLC25A19 | -
MAR07854 | dADP [mitochondria] + dATP [cytosol] => dADP [cytosol] + dATP [mitochondria] | several | - | SLC25A19 | -
MAR07808 | dTDP [cytosol] + dUDP [mitochondria] <=> dTDP [mitochondria] + dUDP [cytosol] | several | - | SLC25A19 | -
MAR07818 | dGDP [cytosol] + dTDP [mitochondria] <=> dGDP [mitochondria] + dTDP [cytosol] | several | - | SLC25A19 | -
MAR07810 | dGDP [cytosol] + dUDP [mitochondria] <=> dGDP [mitochondria] + dUDP [cytosol] | several | - | SLC25A19 | -
MAR07824 | dCDP [mitochondria] + dGDP [cytosol] <=> dCDP [cytosol] + dGDP [mitochondria] | several | - | SLC25A19 | -
MAR07814 | dCDP [cytosol] + dUDP [mitochondria] <=> dCDP [mitochondria] + dUDP [cytosol] | several | - | SLC25A19 | -
MAR07822 | dCDP [cytosol] + dTDP [mitochondria] <=> dCDP [mitochondria] + dTDP [cytosol] | several | - | SLC25A19 | -
MAR07830 | dATP [cytosol] + dCDP [mitochondria] => dATP [mitochondria] + dCDP [cytosol] | several | - | SLC25A19 | -
MAR07825 | ADP [mitochondria] + dCDP [cytosol] => ADP [cytosol] + dCDP [mitochondria] | several | - | SLC25A19 | -
MAR07832 | dCDP [mitochondria] + dUTP [cytosol] => dCDP [cytosol] + dUTP [mitochondria] | several | - | SLC25A19 | -
MAR07826 | ATP [mitochondria] + dCDP [cytosol] => ATP [cytosol] + dCDP [mitochondria] | several | - | SLC25A19 | -
MAR07840 | dCDP [mitochondria] + dTTP [cytosol] => dCDP [cytosol] + dTTP [mitochondria] | several | - | SLC25A19 | -
MAR07841 | dCDP [mitochondria] + dCTP [cytosol] => dCDP [cytosol] + dCTP [mitochondria] | several | - | SLC25A19 | -
MAR07852 | dCDP [mitochondria] + dGTP [cytosol] => dCDP [cytosol] + dGTP [mitochondria] | several | - | SLC25A19 | -
MAR07815 | ATP [mitochondria] + dTDP [cytosol] => ATP [cytosol] + dTDP [mitochondria] | several | - | SLC25A19 | -
MAR07827 | dTDP [mitochondria] + dUTP [cytosol] => dTDP [cytosol] + dUTP [mitochondria] | several | - | SLC25A19 | -
MAR07816 | ADP [mitochondria] + dTDP [cytosol] => ADP [cytosol] + dTDP [mitochondria] | several | - | SLC25A19 | -
MAR07836 | dTDP [mitochondria] + dTTP [cytosol] => dTDP [cytosol] + dTTP [mitochondria] | several | - | SLC25A19 | -
MAR07856 | dTDP [cytosol] => dTDP [nucleus] | several | - | - | - Closed in the default model.
MAR07848 | dATP [cytosol] + dTDP [mitochondria] => dATP [mitochondria] + dTDP [cytosol] | several | - | SLC25A19 | -
MAR07850 | dGTP [cytosol] + dTDP [mitochondria] => dGTP [mitochondria] + dTDP [cytosol] | several | - | SLC25A19 | -
MAR06334 | ATP [mitochondria] + dUDP [cytosol] => ATP [cytosol] + dUDP [mitochondria] | several | - | SLC25A19 | 14598172
MAR07828 | dUDP [mitochondria] + dUTP [cytosol] => dUDP [cytosol] + dUTP [mitochondria] | several | - | SLC25A19 | -
MAR06337 | ADP [mitochondria] + dUDP [cytosol] => ADP [cytosol] + dUDP [mitochondria] | several | - | SLC25A19 | 14598172
MAR07835 | dTTP [cytosol] + dUDP [mitochondria] => dTTP [mitochondria] + dUDP [cytosol] | several | - | SLC25A19 | -
MAR07858 | dUDP [cytosol] => dUDP [nucleus] | several | - | - | - Closed in the default model.
MAR07839 | dATP [cytosol] + dUDP [mitochondria] => dATP [mitochondria] + dUDP [cytosol] | several | - | SLC25A19 | -
MAR07842 | dCTP [cytosol] + dUDP [mitochondria] => dCTP [mitochondria] + dUDP [cytosol] | several | - | SLC25A19 | -
MAR07849 | dGTP [cytosol] + dUDP [mitochondria] => dGTP [mitochondria] + dUDP [cytosol] | several | - | SLC25A19 | -
MAR07829 | dGDP [mitochondria] + dUTP [cytosol] => dGDP [cytosol] + dUTP [mitochondria] | several | - | SLC25A19 | -
MAR06333 | ATP [mitochondria] + dGDP [cytosol] => ATP [cytosol] + dGDP [mitochondria] | several | - | SLC25A19 | 14598172
MAR07837 | dGDP [mitochondria] + dTTP [cytosol] => dGDP [cytosol] + dTTP [mitochondria] | several | - | SLC25A19 | -
MAR06336 | ADP [mitochondria] + dGDP [cytosol] => ADP [cytosol] + dGDP [mitochondria] | several | - | SLC25A19 | 14598172
MAR07843 | dCTP [cytosol] + dGDP [mitochondria] => dCTP [mitochondria] + dGDP [cytosol] | several | - | SLC25A19 | -
MAR07851 | dGDP [mitochondria] + dGTP [cytosol] => dGDP [cytosol] + dGTP [mitochondria] | several | - | SLC25A19 | -
MAR07853 | dATP [cytosol] + dGDP [mitochondria] => dATP [mitochondria] + dGDP [cytosol] | several | - | SLC25A19 | -
MAR09179 | D-ornithine [cytosol] => D-ornithine [peroxisome] | several | - | - | - Closed in the default model.
Transport of Ornithine, Peroxisomal | D-ornithine [peroxisome] + H+ [cytosol] <=> D-ornithine [cytosol] + H+ [peroxisome] | several | - | - | 12807890
Transport of Ornithine, Extracellular Space | D-ornithine [cytosol] + H+ [extracellular] => D-ornithine [extracellular] + H+ [cytosol] | several | - | - | 12807890 Closed in the default model.
MAR05424 | N-acetylneuraminate [cytosol] <=> N-acetylneuraminate [nucleus] | several | - | - | -
MAR08828 | PI pool [cytosol] <=> PI pool [nucleus] | several | - | - | -
MAR08894 | GMP [cytosol] => GMP [nucleus] | several | - | - | - Closed in the default model.
MAR07196 | H+ [cytosol] + N-acetylneuraminate [cytosol] <=> H+ [lysosome] + N-acetylneuraminate [lysosome] | several | - | SLC17A5 | -
MAR07727 | GMP [cytosol] <=> GMP [lysosome] | several | - | - | -
MAR07331 | GMP [cytosol] <=> GMP [Golgi apparatus] | several | - | - | -
MAR07733 | GDP-L-fucose [cytosol] + GMP [Golgi apparatus] <=> GDP-L-fucose [Golgi apparatus] + GMP [cytosol] | several | - | SLC35C1 | -
MAR01672 | 7alpha-hydroxycholest-4-en-3-one [cytosol] <=> 7alpha-hydroxycholest-4-en-3-one [endoplasmic reticulum] | several | - | - | 12543708
Active Transport | 7alpha-hydroxycholest-4-en-3-one [endoplasmic reticulum] + ATP [endoplasmic reticulum] + H2O [endoplasmic reticulum] => 7alpha-hydroxycholest-4-en-3-one [cytosol] + ADP [endoplasmic reticulum] + H+ [endoplasmic reticulum] + Pi [endoplasmic reticulum] | several | - | - | 12543708 Closed in the default model.
Transport of 7Alpha-Hydroxycholest-4-En-3-One, Active Transport | 7alpha-hydroxycholest-4-en-3-one [cytosol] + ATP [cytosol] + H2O [cytosol] => ADP [cytosol] + H+ [cytosol] + Pi [cytosol] + 7alpha-hydroxycholest-4-en-3-one [extracellular] | several | - | ABCB11 or ABCC3 or ABCC11 | 19498215 Closed in the default model.
Transport of 7Alpha-Hydroxycholest-4-En-3-One, Sodium Symport | 7alpha-hydroxycholest-4-en-3-one [cytosol] + Na+ [cytosol] <=> Na+ [extracellular] + 7alpha-hydroxycholest-4-en-3-one [extracellular] | several | - | SLC10A1 | 19498215
MAR05203 | apoB100 [cytosol] => apoB100 [endoplasmic reticulum] | several | - | - | 12006608 Closed in the default model.
MAR05211 | apoE [cytosol] => apoE [endoplasmic reticulum] | several | - | - | 12006608 Closed in the default model.
MAR09177 | etiocholanolone [cytosol] <=> etiocholanolone [endoplasmic reticulum] | several | - | - | -
Transport of 3Alpha-Hydroxy-5Beta-Androstan-17-One, Endoplasmatic Reticulum | ATP [cytosol] + etiocholanolone [endoplasmic reticulum] + H2O [cytosol] => ADP [cytosol] + etiocholanolone [cytosol] + H+ [cytosol] + Pi [cytosol] | several | - | - | 15290871 Closed in the default model.
Transport of 3Alpha-Hydroxy-5Beta-Androstan-17-One, Extracellular | ATP [cytosol] + etiocholanolone [cytosol] + H2O [cytosol] => ADP [cytosol] + etiocholanolone [extracellular] + H+ [cytosol] + Pi [cytosol] | several | - | ABCB1 | 15290871
Transport of Pristanoyl Coenzyme A, Peroxisomal | Pristanoyl Coenzyme A [peroxisome] => Pristanoyl Coenzyme A [cytosol] | several | - | - | - Closed in the default model.
Transport of Pristanoylcoa from Cytosol to Peroxisomes. | ATP [cytosol] + H2O [cytosol] + Pristanoyl Coenzyme A [cytosol] => ADP [cytosol] + H+ [cytosol] + Pi [cytosol] + Pristanoyl Coenzyme A [peroxisome] | several | - | ABCD3 | 11356164
Phosphatidylserine Flippase | ATP [cytosol] + H2O [cytosol] + PS-LD pool [extracellular] => ADP [cytosol] + H+ [cytosol] + Pi [cytosol] + PS-LD pool [cytosol] | several | - | ATP8A1 or ATP10A | 10198212, 10856717, 11353404 Closed in the default model.
Phosphatidylserine Flippase | ATP [cytosol] + H2O [cytosol] + PS-LD pool [cytosol] => ADP [cytosol] + H+ [cytosol] + Pi [cytosol] + PS-LD pool [mitochondria] | several | - | ATP8A1 or ATP10A | 10198212, 10856717, 11353404 Closed in the default model.
Transport of Phosphatidylserine | PS-LD pool [extracellular] <=> PS-LD pool [cytosol] | several | 2.7.8.8 | - | -
Phosphatidylserine Transport by ABCa1 | ATP [cytosol] + H2O [cytosol] + PS-LD pool [cytosol] => ADP [cytosol] + H+ [cytosol] + Pi [cytosol] + PS-LD pool [extracellular] | several | - | ABCA1 | -
Cholesterol Ester Transporter | cholesterol-ester pool [extracellular] => cholesterol-ester pool [cytosol] | several | - | - | 12840657 Closed in the default model.
Transport of Cholesterol Ester | cholesterol-ester pool [cytosol] => cholesterol-ester pool [extracellular] | several | - | - | -
Free Diffusion | HCO3- [cytosol] <=> HCO3- [mitochondria] | several | - | - | 911815
Release of B12 by SIMPle Diffusion | cobamide-coenzyme [cytosol] => cobamide-coenzyme [extracellular] | several | - | - | - Closed in the default model.
Transport of Adenosylcobalamin into the Intestine | cobamide-coenzyme [extracellular] => cobamide-coenzyme [cytosol] | several | - | CUBN and CBLIF and AMN | 19832808 Closed in the default model.
Transport of Glycylproline by the Apical Pept1 Amino Acid Transporters | H+ [extracellular] + Glycylproline [extracellular] => H+ [cytosol] + Glycylproline [cytosol] | several | - | SLC15A1 | 7858848, 14965252, 14977407, 10330047 Closed in the default model.
Transport of Glycylproline | Glycylproline [cytosol] <=> Glycylproline [extracellular] | several | - | - | 24870542
Transport of Leucylleucine by the Apical Pept1 Amino Acid Transporters | H+ [extracellular] + Leucylleucine [extracellular] => H+ [cytosol] + Leucylleucine [cytosol] | several | - | SLC15A1 | 7858848, 14965252, 14977407, 10330047 Closed in the default model.
Transport of Leucylleucine, Reversible | Leucylleucine [cytosol] <=> Leucylleucine [extracellular] | several | - | - | 24870542
Transport of Prolylglycine by the Apical Pept1 Amino Acid Transporters | H+ [extracellular] + L-Prolinylglycine [extracellular] => H+ [cytosol] + L-Prolinylglycine [cytosol] | several | - | SLC15A1 | 7858848, 14965252, 14977407, 10330047 Closed in the default model.
Transport of Prolylglycine | L-Prolinylglycine [cytosol] <=> L-Prolinylglycine [extracellular] | several | - | - | 24870542
Vitamin Transport by ABCa4 | ATP [cytosol] + H2O [cytosol] + retinal [extracellular] => ADP [cytosol] + H+ [cytosol] + Pi [cytosol] + retinal [cytosol] | several | - | ABCA4 | - Closed in the default model.
Transport of Retinal | retinal [cytosol] <=> retinal [extracellular] | several | - | - | 24870542
Transport of O-Propanoylcarnitine | Na+ [cytosol] + O-propanoylcarnitine [cytosol] => Na+ [extracellular] + O-propanoylcarnitine [extracellular] | several | - | SLC22A5 | - Closed in the default model.
Transport of O-Propanoylcarnitine | O-propanoylcarnitine [extracellular] <=> O-propanoylcarnitine [cytosol] | several | - | - | -
Transport of O-Propanoylcarnitine, Sodium Symport | O-propanoylcarnitine [cytosol] => O-propanoylcarnitine [extracellular] | several | - | - | - Closed in the default model.
Transport of 6Z,9Z-Octadecadienoylcarnitine | (6Z,9Z)-octadecadienoylcarnitine [cytosol] + Na+ [cytosol] => Na+ [extracellular] + (6Z,9Z)-octadecadienoylcarnitine [extracellular] | several | - | SLC22A5 | - Closed in the default model.
Transport of 6Z,9Z-Octadecadienoylcarnitine | (6Z,9Z)-octadecadienoylcarnitine [extracellular] <=> (6Z,9Z)-octadecadienoylcarnitine [cytosol] | several | - | - | -
Transport of L-Oleoylcarnitine | Na+ [cytosol] + octadecenoylcarnitine(5) [cytosol] => Na+ [extracellular] + octadecenoylcarnitine(5) [extracellular] | several | - | SLC22A5 | - Closed in the default model.